Inositol phosphate metabolism in Salmonella enterica subsp enterica serovar Heidelberg str CFSAN00325
Subsystem of AGORA2 Salmonella enterica subsp enterica serovar Heidelberg str CFSAN00325, a genome-scale metabolic model of Salmonella enterica subsp enterica serovar Heidelberg str CFSAN00325, version 2.01. It holds 3 reactions and 1 gene.

1. Myo-Inositol 1-Phosphatase (MI1PP), EC 3.1.3.25
   H2O + 1D-myo-inositol 1-phosphate(2-) → myo-inositol + phosphate  (cytosol)
   Genes: CFSAN00325_RS46390

2. Myo-Inositol 3-Phosphatase (MI3PP), EC 3.1.3.25
   H2O + 1D-myo-inositol 3-phosphate(2-) → myo-inositol + phosphate  (cytosol)
   Genes: CFSAN00325_RS46390

3. Myo-Inositol 4-Phosphatase (MI4PP), EC 3.1.3.25
   H2O + 1D-myo-inositol 4-phosphate(2-) → myo-inositol + phosphate  (cytosol)
   Genes: CFSAN00325_RS46390